EC_HMR (SysBioChalmers/EnzymeConstrained_humanModels): Transport (part 22 of 100)
Organism: Homo sapiens
22879 reactions.
The model file names no subsystems; reactions are grouped by the subsystem or pathway that their identifiers have in BiGG, VMH, KEGG or MetaCyc, so a group may be only a fragment of its pathway.

- CoA [endoplasmic reticulum] + tetracosanoylcarnitine [endoplasmic reticulum] + 7.21501e-06 prot_P43155 [peroxisome] → L-carnitine [endoplasmic reticulum] + tetracosanoyl-CoA [endoplasmic reticulum]. (No1), no gene assigned.
- hexacosanoyl-CoA [endoplasmic reticulum] + L-carnitine [endoplasmic reticulum] + 7.21501e-06 prot_P43155 [peroxisome] → CoA [endoplasmic reticulum] + hexacosanoylcarnitine [endoplasmic reticulum]. (reversible) (No1), no gene assigned.
- CoA [endoplasmic reticulum] + hexacosanoylcarnitine [endoplasmic reticulum] + 7.21501e-06 prot_P43155 [peroxisome] → hexacosanoyl-CoA [endoplasmic reticulum] + L-carnitine [endoplasmic reticulum]. (No1), no gene assigned.
- hexacosenoyl-CoA [endoplasmic reticulum] + L-carnitine [endoplasmic reticulum] + 7.21501e-06 prot_P43155 [peroxisome] → CoA [endoplasmic reticulum] + hexacosenoylcarnitine [endoplasmic reticulum]. (reversible) (No1), no gene assigned.
- CoA [endoplasmic reticulum] + hexacosenoylcarnitine [endoplasmic reticulum] + 7.21501e-06 prot_P43155 [peroxisome] → hexacosenoyl-CoA [endoplasmic reticulum] + L-carnitine [endoplasmic reticulum]. (No1), no gene assigned.
- 4.59137e-06 prot_Q96GR2 [peroxisome] + pmet_HMR_2946 [endoplasmic reticulum] → (9E)-tetradecenoyl-CoA [endoplasmic reticulum] + AMP [endoplasmic reticulum] + PPi [endoplasmic reticulum]. (No2), no gene assigned.
- 4.59137e-06 prot_O95573 [peroxisome] + pmet_HMR_2946 [endoplasmic reticulum] → (9E)-tetradecenoyl-CoA [endoplasmic reticulum] + AMP [endoplasmic reticulum] + PPi [endoplasmic reticulum]. (No3), no gene assigned.
- 4.59137e-06 prot_Q5FVE4 [peroxisome] + pmet_HMR_2946 [endoplasmic reticulum] → (9E)-tetradecenoyl-CoA [endoplasmic reticulum] + AMP [endoplasmic reticulum] + PPi [endoplasmic reticulum]. (No4), no gene assigned.
- 4.59137e-06 prot_O14975 [peroxisome] + pmet_HMR_2946 [endoplasmic reticulum] → (9E)-tetradecenoyl-CoA [endoplasmic reticulum] + AMP [endoplasmic reticulum] + PPi [endoplasmic reticulum]. (No5), no gene assigned.
- 4.59137e-06 prot_P33121 [peroxisome] + pmet_HMR_2946 [endoplasmic reticulum] → (9E)-tetradecenoyl-CoA [endoplasmic reticulum] + AMP [endoplasmic reticulum] + PPi [endoplasmic reticulum]. (No6), no gene assigned.
- 4.59137e-06 prot_Q9UKU0 [peroxisome] + pmet_HMR_2946 [endoplasmic reticulum] → (9E)-tetradecenoyl-CoA [endoplasmic reticulum] + AMP [endoplasmic reticulum] + PPi [endoplasmic reticulum]. (No7), no gene assigned.
- 4.59137e-06 prot_Q9ULC5 [peroxisome] + pmet_HMR_2946 [endoplasmic reticulum] → (9E)-tetradecenoyl-CoA [endoplasmic reticulum] + AMP [endoplasmic reticulum] + PPi [endoplasmic reticulum]. (No8), no gene assigned.
- 4.59137e-06 prot_O60488 [peroxisome] + pmet_HMR_2947 [endoplasmic reticulum] → (7Z)-tetradecenoyl-CoA [endoplasmic reticulum] + AMP [endoplasmic reticulum] + PPi [endoplasmic reticulum]. (No1), no gene assigned.
- 4.59137e-06 prot_Q96GR2 [peroxisome] + pmet_HMR_2947 [endoplasmic reticulum] → (7Z)-tetradecenoyl-CoA [endoplasmic reticulum] + AMP [endoplasmic reticulum] + PPi [endoplasmic reticulum]. (No2), no gene assigned.
- 4.59137e-06 prot_O95573 [peroxisome] + pmet_HMR_2947 [endoplasmic reticulum] → (7Z)-tetradecenoyl-CoA [endoplasmic reticulum] + AMP [endoplasmic reticulum] + PPi [endoplasmic reticulum]. (No3), no gene assigned.
- 4.59137e-06 prot_Q5FVE4 [peroxisome] + pmet_HMR_2947 [endoplasmic reticulum] → (7Z)-tetradecenoyl-CoA [endoplasmic reticulum] + AMP [endoplasmic reticulum] + PPi [endoplasmic reticulum]. (No4), no gene assigned.
- 4.59137e-06 prot_O14975 [peroxisome] + pmet_HMR_2947 [endoplasmic reticulum] → (7Z)-tetradecenoyl-CoA [endoplasmic reticulum] + AMP [endoplasmic reticulum] + PPi [endoplasmic reticulum]. (No5), no gene assigned.
- 4.59137e-06 prot_P33121 [peroxisome] + pmet_HMR_2947 [endoplasmic reticulum] → (7Z)-tetradecenoyl-CoA [endoplasmic reticulum] + AMP [endoplasmic reticulum] + PPi [endoplasmic reticulum]. (No6), no gene assigned.
- 4.59137e-06 prot_Q9UKU0 [peroxisome] + pmet_HMR_2947 [endoplasmic reticulum] → (7Z)-tetradecenoyl-CoA [endoplasmic reticulum] + AMP [endoplasmic reticulum] + PPi [endoplasmic reticulum]. (No7), no gene assigned.
- 4.59137e-06 prot_Q9ULC5 [peroxisome] + pmet_HMR_2947 [endoplasmic reticulum] → (7Z)-tetradecenoyl-CoA [endoplasmic reticulum] + AMP [endoplasmic reticulum] + PPi [endoplasmic reticulum]. (No8), no gene assigned.
- 4.59137e-06 prot_O60488 [peroxisome] + pmet_HMR_2948 [endoplasmic reticulum] → ATP [endoplasmic reticulum] + CoA [endoplasmic reticulum] + pentadecylic acid [endoplasmic reticulum]. (No1), no gene assigned.
- 4.59137e-06 prot_Q96GR2 [peroxisome] + pmet_HMR_2948 [endoplasmic reticulum] → ATP [endoplasmic reticulum] + CoA [endoplasmic reticulum] + pentadecylic acid [endoplasmic reticulum]. (No2), no gene assigned.
- 4.59137e-06 prot_O95573 [peroxisome] + pmet_HMR_2948 [endoplasmic reticulum] → ATP [endoplasmic reticulum] + CoA [endoplasmic reticulum] + pentadecylic acid [endoplasmic reticulum]. (No3), no gene assigned.
- 4.59137e-06 prot_Q5FVE4 [peroxisome] + pmet_HMR_2948 [endoplasmic reticulum] → ATP [endoplasmic reticulum] + CoA [endoplasmic reticulum] + pentadecylic acid [endoplasmic reticulum]. (No4), no gene assigned.
- 4.59137e-06 prot_O14975 [peroxisome] + pmet_HMR_2948 [endoplasmic reticulum] → ATP [endoplasmic reticulum] + CoA [endoplasmic reticulum] + pentadecylic acid [endoplasmic reticulum]. (No5), no gene assigned.
- 4.59137e-06 prot_P33121 [peroxisome] + pmet_HMR_2948 [endoplasmic reticulum] → ATP [endoplasmic reticulum] + CoA [endoplasmic reticulum] + pentadecylic acid [endoplasmic reticulum]. (No6), no gene assigned.
- 4.59137e-06 prot_Q9UKU0 [peroxisome] + pmet_HMR_2948 [endoplasmic reticulum] → ATP [endoplasmic reticulum] + CoA [endoplasmic reticulum] + pentadecylic acid [endoplasmic reticulum]. (No7), no gene assigned.
- 4.59137e-06 prot_Q9ULC5 [peroxisome] + pmet_HMR_2948 [endoplasmic reticulum] → ATP [endoplasmic reticulum] + CoA [endoplasmic reticulum] + pentadecylic acid [endoplasmic reticulum]. (No8), no gene assigned.
- 4.59137e-06 prot_O60488 [peroxisome] + pmet_HMR_2949 [endoplasmic reticulum] → ATP [endoplasmic reticulum] + CoA [endoplasmic reticulum] + palmitate [endoplasmic reticulum]. (No1), no gene assigned.
- 4.59137e-06 prot_Q96GR2 [peroxisome] + pmet_HMR_2949 [endoplasmic reticulum] → ATP [endoplasmic reticulum] + CoA [endoplasmic reticulum] + palmitate [endoplasmic reticulum]. (No2), no gene assigned.
- 4.59137e-06 prot_O95573 [peroxisome] + pmet_HMR_2949 [endoplasmic reticulum] → ATP [endoplasmic reticulum] + CoA [endoplasmic reticulum] + palmitate [endoplasmic reticulum]. (No3), no gene assigned.
- 4.59137e-06 prot_Q5FVE4 [peroxisome] + pmet_HMR_2949 [endoplasmic reticulum] → ATP [endoplasmic reticulum] + CoA [endoplasmic reticulum] + palmitate [endoplasmic reticulum]. (No4), no gene assigned.
- 4.59137e-06 prot_O14975 [peroxisome] + pmet_HMR_2949 [endoplasmic reticulum] → ATP [endoplasmic reticulum] + CoA [endoplasmic reticulum] + palmitate [endoplasmic reticulum]. (No5), no gene assigned.
- 4.59137e-06 prot_P33121 [peroxisome] + pmet_HMR_2949 [endoplasmic reticulum] → ATP [endoplasmic reticulum] + CoA [endoplasmic reticulum] + palmitate [endoplasmic reticulum]. (No6), no gene assigned.
- 4.59137e-06 prot_Q9UKU0 [peroxisome] + pmet_HMR_2949 [endoplasmic reticulum] → ATP [endoplasmic reticulum] + CoA [endoplasmic reticulum] + palmitate [endoplasmic reticulum]. (No7), no gene assigned.
- 4.59137e-06 prot_Q9ULC5 [peroxisome] + pmet_HMR_2949 [endoplasmic reticulum] → ATP [endoplasmic reticulum] + CoA [endoplasmic reticulum] + palmitate [endoplasmic reticulum]. (No8), no gene assigned.
- 4.59137e-06 prot_O60488 [peroxisome] + pmet_HMR_2951 [endoplasmic reticulum] → 7-palmitoleic acid [endoplasmic reticulum] + ATP [endoplasmic reticulum] + CoA [endoplasmic reticulum]. (No1), no gene assigned.
- 4.59137e-06 prot_Q96GR2 [peroxisome] + pmet_HMR_2951 [endoplasmic reticulum] → 7-palmitoleic acid [endoplasmic reticulum] + ATP [endoplasmic reticulum] + CoA [endoplasmic reticulum]. (No2), no gene assigned.
- 4.59137e-06 prot_O95573 [peroxisome] + pmet_HMR_2951 [endoplasmic reticulum] → 7-palmitoleic acid [endoplasmic reticulum] + ATP [endoplasmic reticulum] + CoA [endoplasmic reticulum]. (No3), no gene assigned.
- 4.59137e-06 prot_Q5FVE4 [peroxisome] + pmet_HMR_2951 [endoplasmic reticulum] → 7-palmitoleic acid [endoplasmic reticulum] + ATP [endoplasmic reticulum] + CoA [endoplasmic reticulum]. (No4), no gene assigned.
- 4.59137e-06 prot_O14975 [peroxisome] + pmet_HMR_2951 [endoplasmic reticulum] → 7-palmitoleic acid [endoplasmic reticulum] + ATP [endoplasmic reticulum] + CoA [endoplasmic reticulum]. (No5), no gene assigned.
- 4.59137e-06 prot_P33121 [peroxisome] + pmet_HMR_2951 [endoplasmic reticulum] → 7-palmitoleic acid [endoplasmic reticulum] + ATP [endoplasmic reticulum] + CoA [endoplasmic reticulum]. (No6), no gene assigned.
- 4.59137e-06 prot_Q9UKU0 [peroxisome] + pmet_HMR_2951 [endoplasmic reticulum] → 7-palmitoleic acid [endoplasmic reticulum] + ATP [endoplasmic reticulum] + CoA [endoplasmic reticulum]. (No7), no gene assigned.
- 4.59137e-06 prot_Q9ULC5 [peroxisome] + pmet_HMR_2951 [endoplasmic reticulum] → 7-palmitoleic acid [endoplasmic reticulum] + ATP [endoplasmic reticulum] + CoA [endoplasmic reticulum]. (No8), no gene assigned.
- 4.59137e-06 prot_O60488 [peroxisome] + pmet_HMR_2952 [endoplasmic reticulum] → ATP [endoplasmic reticulum] + CoA [endoplasmic reticulum] + palmitolate [endoplasmic reticulum]. (No1), no gene assigned.
- 4.59137e-06 prot_Q96GR2 [peroxisome] + pmet_HMR_2952 [endoplasmic reticulum] → ATP [endoplasmic reticulum] + CoA [endoplasmic reticulum] + palmitolate [endoplasmic reticulum]. (No2), no gene assigned.
- 4.59137e-06 prot_O95573 [peroxisome] + pmet_HMR_2952 [endoplasmic reticulum] → ATP [endoplasmic reticulum] + CoA [endoplasmic reticulum] + palmitolate [endoplasmic reticulum]. (No3), no gene assigned.
- 4.59137e-06 prot_Q5FVE4 [peroxisome] + pmet_HMR_2952 [endoplasmic reticulum] → ATP [endoplasmic reticulum] + CoA [endoplasmic reticulum] + palmitolate [endoplasmic reticulum]. (No4), no gene assigned.
- 4.59137e-06 prot_O14975 [peroxisome] + pmet_HMR_2952 [endoplasmic reticulum] → ATP [endoplasmic reticulum] + CoA [endoplasmic reticulum] + palmitolate [endoplasmic reticulum]. (No5), no gene assigned.
- 4.59137e-06 prot_P33121 [peroxisome] + pmet_HMR_2952 [endoplasmic reticulum] → ATP [endoplasmic reticulum] + CoA [endoplasmic reticulum] + palmitolate [endoplasmic reticulum]. (No6), no gene assigned.
- 4.59137e-06 prot_Q9UKU0 [peroxisome] + pmet_HMR_2952 [endoplasmic reticulum] → ATP [endoplasmic reticulum] + CoA [endoplasmic reticulum] + palmitolate [endoplasmic reticulum]. (No7), no gene assigned.
- 4.59137e-06 prot_Q9ULC5 [peroxisome] + pmet_HMR_2952 [endoplasmic reticulum] → ATP [endoplasmic reticulum] + CoA [endoplasmic reticulum] + palmitolate [endoplasmic reticulum]. (No8), no gene assigned.
- 4.59137e-06 prot_O60488 [peroxisome] + pmet_HMR_2954 [endoplasmic reticulum] → ATP [endoplasmic reticulum] + CoA [endoplasmic reticulum] + margaric acid [endoplasmic reticulum]. (No1), no gene assigned.
- 4.59137e-06 prot_Q96GR2 [peroxisome] + pmet_HMR_2954 [endoplasmic reticulum] → ATP [endoplasmic reticulum] + CoA [endoplasmic reticulum] + margaric acid [endoplasmic reticulum]. (No2), no gene assigned.
- 4.59137e-06 prot_O95573 [peroxisome] + pmet_HMR_2954 [endoplasmic reticulum] → ATP [endoplasmic reticulum] + CoA [endoplasmic reticulum] + margaric acid [endoplasmic reticulum]. (No3), no gene assigned.
- 4.59137e-06 prot_Q5FVE4 [peroxisome] + pmet_HMR_2954 [endoplasmic reticulum] → ATP [endoplasmic reticulum] + CoA [endoplasmic reticulum] + margaric acid [endoplasmic reticulum]. (No4), no gene assigned.
- 4.59137e-06 prot_O14975 [peroxisome] + pmet_HMR_2954 [endoplasmic reticulum] → ATP [endoplasmic reticulum] + CoA [endoplasmic reticulum] + margaric acid [endoplasmic reticulum]. (No5), no gene assigned.
- 4.59137e-06 prot_P33121 [peroxisome] + pmet_HMR_2954 [endoplasmic reticulum] → ATP [endoplasmic reticulum] + CoA [endoplasmic reticulum] + margaric acid [endoplasmic reticulum]. (No6), no gene assigned.
- 4.59137e-06 prot_Q9UKU0 [peroxisome] + pmet_HMR_2954 [endoplasmic reticulum] → ATP [endoplasmic reticulum] + CoA [endoplasmic reticulum] + margaric acid [endoplasmic reticulum]. (No7), no gene assigned.
- 4.59137e-06 prot_Q9ULC5 [peroxisome] + pmet_HMR_2954 [endoplasmic reticulum] → ATP [endoplasmic reticulum] + CoA [endoplasmic reticulum] + margaric acid [endoplasmic reticulum]. (No8), no gene assigned.
- 4.59137e-06 prot_O60488 [peroxisome] + pmet_HMR_2955 [endoplasmic reticulum] → (10Z)-heptadecenoyl-CoA [endoplasmic reticulum] + AMP [endoplasmic reticulum] + PPi [endoplasmic reticulum]. (No1), no gene assigned.
- 4.59137e-06 prot_Q96GR2 [peroxisome] + pmet_HMR_2955 [endoplasmic reticulum] → (10Z)-heptadecenoyl-CoA [endoplasmic reticulum] + AMP [endoplasmic reticulum] + PPi [endoplasmic reticulum]. (No2), no gene assigned.
- 4.59137e-06 prot_O95573 [peroxisome] + pmet_HMR_2955 [endoplasmic reticulum] → (10Z)-heptadecenoyl-CoA [endoplasmic reticulum] + AMP [endoplasmic reticulum] + PPi [endoplasmic reticulum]. (No3), no gene assigned.
- 4.59137e-06 prot_Q5FVE4 [peroxisome] + pmet_HMR_2955 [endoplasmic reticulum] → (10Z)-heptadecenoyl-CoA [endoplasmic reticulum] + AMP [endoplasmic reticulum] + PPi [endoplasmic reticulum]. (No4), no gene assigned.
- 4.59137e-06 prot_O14975 [peroxisome] + pmet_HMR_2955 [endoplasmic reticulum] → (10Z)-heptadecenoyl-CoA [endoplasmic reticulum] + AMP [endoplasmic reticulum] + PPi [endoplasmic reticulum]. (No5), no gene assigned.
- 4.59137e-06 prot_P33121 [peroxisome] + pmet_HMR_2955 [endoplasmic reticulum] → (10Z)-heptadecenoyl-CoA [endoplasmic reticulum] + AMP [endoplasmic reticulum] + PPi [endoplasmic reticulum]. (No6), no gene assigned.
- 4.59137e-06 prot_Q9UKU0 [peroxisome] + pmet_HMR_2955 [endoplasmic reticulum] → (10Z)-heptadecenoyl-CoA [endoplasmic reticulum] + AMP [endoplasmic reticulum] + PPi [endoplasmic reticulum]. (No7), no gene assigned.
- 4.59137e-06 prot_Q9ULC5 [peroxisome] + pmet_HMR_2955 [endoplasmic reticulum] → (10Z)-heptadecenoyl-CoA [endoplasmic reticulum] + AMP [endoplasmic reticulum] + PPi [endoplasmic reticulum]. (No8), no gene assigned.
- 4.59137e-06 prot_O60488 [peroxisome] + pmet_HMR_2956 [endoplasmic reticulum] → 9-heptadecylenic acid [endoplasmic reticulum] + ATP [endoplasmic reticulum] + CoA [endoplasmic reticulum]. (No1), no gene assigned.
- 4.59137e-06 prot_Q96GR2 [peroxisome] + pmet_HMR_2956 [endoplasmic reticulum] → 9-heptadecylenic acid [endoplasmic reticulum] + ATP [endoplasmic reticulum] + CoA [endoplasmic reticulum]. (No2), no gene assigned.
- 4.59137e-06 prot_O95573 [peroxisome] + pmet_HMR_2956 [endoplasmic reticulum] → 9-heptadecylenic acid [endoplasmic reticulum] + ATP [endoplasmic reticulum] + CoA [endoplasmic reticulum]. (No3), no gene assigned.
- 4.59137e-06 prot_Q5FVE4 [peroxisome] + pmet_HMR_2956 [endoplasmic reticulum] → 9-heptadecylenic acid [endoplasmic reticulum] + ATP [endoplasmic reticulum] + CoA [endoplasmic reticulum]. (No4), no gene assigned.
- 4.59137e-06 prot_O14975 [peroxisome] + pmet_HMR_2956 [endoplasmic reticulum] → 9-heptadecylenic acid [endoplasmic reticulum] + ATP [endoplasmic reticulum] + CoA [endoplasmic reticulum]. (No5), no gene assigned.
- 4.59137e-06 prot_P33121 [peroxisome] + pmet_HMR_2956 [endoplasmic reticulum] → 9-heptadecylenic acid [endoplasmic reticulum] + ATP [endoplasmic reticulum] + CoA [endoplasmic reticulum]. (No6), no gene assigned.
- 4.59137e-06 prot_Q9UKU0 [peroxisome] + pmet_HMR_2956 [endoplasmic reticulum] → 9-heptadecylenic acid [endoplasmic reticulum] + ATP [endoplasmic reticulum] + CoA [endoplasmic reticulum]. (No7), no gene assigned.
- 4.59137e-06 prot_Q9ULC5 [peroxisome] + pmet_HMR_2956 [endoplasmic reticulum] → 9-heptadecylenic acid [endoplasmic reticulum] + ATP [endoplasmic reticulum] + CoA [endoplasmic reticulum]. (No8), no gene assigned.
- 4.59137e-06 prot_O60488 [peroxisome] + pmet_HMR_2957 [endoplasmic reticulum] → ATP [endoplasmic reticulum] + CoA [endoplasmic reticulum] + stearate [endoplasmic reticulum]. (No1), no gene assigned.
- 4.59137e-06 prot_Q96GR2 [peroxisome] + pmet_HMR_2957 [endoplasmic reticulum] → ATP [endoplasmic reticulum] + CoA [endoplasmic reticulum] + stearate [endoplasmic reticulum]. (No2), no gene assigned.
- 1.41004e-05 prot_P49753 [peroxisome] + pmet_HMR_2957 [endoplasmic reticulum] → ATP [endoplasmic reticulum] + CoA [endoplasmic reticulum] + stearate [endoplasmic reticulum]. (No3), no gene assigned.
- 4.59137e-06 prot_O95573 [peroxisome] + pmet_HMR_2957 [endoplasmic reticulum] → ATP [endoplasmic reticulum] + CoA [endoplasmic reticulum] + stearate [endoplasmic reticulum]. (No4), no gene assigned.
- 4.59137e-06 prot_Q5FVE4 [peroxisome] + pmet_HMR_2957 [endoplasmic reticulum] → ATP [endoplasmic reticulum] + CoA [endoplasmic reticulum] + stearate [endoplasmic reticulum]. (No5), no gene assigned.
- 4.59137e-06 prot_O14975 [peroxisome] + pmet_HMR_2957 [endoplasmic reticulum] → ATP [endoplasmic reticulum] + CoA [endoplasmic reticulum] + stearate [endoplasmic reticulum]. (No6), no gene assigned.
- 4.59137e-06 prot_P33121 [peroxisome] + pmet_HMR_2957 [endoplasmic reticulum] → ATP [endoplasmic reticulum] + CoA [endoplasmic reticulum] + stearate [endoplasmic reticulum]. (No7), no gene assigned.
- 4.59137e-06 prot_Q9UKU0 [peroxisome] + pmet_HMR_2957 [endoplasmic reticulum] → ATP [endoplasmic reticulum] + CoA [endoplasmic reticulum] + stearate [endoplasmic reticulum]. (No8), no gene assigned.
- 1.41004e-05 prot_Q8N9L9 [peroxisome] + pmet_HMR_2957 [endoplasmic reticulum] → ATP [endoplasmic reticulum] + CoA [endoplasmic reticulum] + stearate [endoplasmic reticulum]. (No9), no gene assigned.
- 4.59137e-06 prot_Q9ULC5 [peroxisome] + pmet_HMR_2957 [endoplasmic reticulum] → ATP [endoplasmic reticulum] + CoA [endoplasmic reticulum] + stearate [endoplasmic reticulum]. (No10), no gene assigned.
- 4.59137e-06 prot_O60488 [peroxisome] + pmet_HMR_2959 [endoplasmic reticulum] → AMP [endoplasmic reticulum] + oleoyl-CoA [endoplasmic reticulum] + PPi [endoplasmic reticulum]. (No1), no gene assigned.
- 4.59137e-06 prot_Q96GR2 [peroxisome] + pmet_HMR_2959 [endoplasmic reticulum] → AMP [endoplasmic reticulum] + oleoyl-CoA [endoplasmic reticulum] + PPi [endoplasmic reticulum]. (No2), no gene assigned.
- 4.59137e-06 prot_O95573 [peroxisome] + pmet_HMR_2959 [endoplasmic reticulum] → AMP [endoplasmic reticulum] + oleoyl-CoA [endoplasmic reticulum] + PPi [endoplasmic reticulum]. (No3), no gene assigned.
- 4.59137e-06 prot_Q5FVE4 [peroxisome] + pmet_HMR_2959 [endoplasmic reticulum] → AMP [endoplasmic reticulum] + oleoyl-CoA [endoplasmic reticulum] + PPi [endoplasmic reticulum]. (No4), no gene assigned.
- 4.59137e-06 prot_O14975 [peroxisome] + pmet_HMR_2959 [endoplasmic reticulum] → AMP [endoplasmic reticulum] + oleoyl-CoA [endoplasmic reticulum] + PPi [endoplasmic reticulum]. (No5), no gene assigned.
- 4.59137e-06 prot_P33121 [peroxisome] + pmet_HMR_2959 [endoplasmic reticulum] → AMP [endoplasmic reticulum] + oleoyl-CoA [endoplasmic reticulum] + PPi [endoplasmic reticulum]. (No6), no gene assigned.
- 4.59137e-06 prot_Q9UKU0 [peroxisome] + pmet_HMR_2959 [endoplasmic reticulum] → AMP [endoplasmic reticulum] + oleoyl-CoA [endoplasmic reticulum] + PPi [endoplasmic reticulum]. (No7), no gene assigned.
- 4.59137e-06 prot_Q9ULC5 [peroxisome] + pmet_HMR_2959 [endoplasmic reticulum] → AMP [endoplasmic reticulum] + oleoyl-CoA [endoplasmic reticulum] + PPi [endoplasmic reticulum]. (No8), no gene assigned.
- 4.59137e-06 prot_O60488 [peroxisome] + pmet_HMR_2961 [endoplasmic reticulum] → ATP [endoplasmic reticulum] + CoA [endoplasmic reticulum] + elaidate [endoplasmic reticulum]. (No1), no gene assigned.
- 4.59137e-06 prot_Q96GR2 [peroxisome] + pmet_HMR_2961 [endoplasmic reticulum] → ATP [endoplasmic reticulum] + CoA [endoplasmic reticulum] + elaidate [endoplasmic reticulum]. (No2), no gene assigned.
- 4.59137e-06 prot_O95573 [peroxisome] + pmet_HMR_2961 [endoplasmic reticulum] → ATP [endoplasmic reticulum] + CoA [endoplasmic reticulum] + elaidate [endoplasmic reticulum]. (No3), no gene assigned.
- 4.59137e-06 prot_Q5FVE4 [peroxisome] + pmet_HMR_2961 [endoplasmic reticulum] → ATP [endoplasmic reticulum] + CoA [endoplasmic reticulum] + elaidate [endoplasmic reticulum]. (No4), no gene assigned.
- 4.59137e-06 prot_O14975 [peroxisome] + pmet_HMR_2961 [endoplasmic reticulum] → ATP [endoplasmic reticulum] + CoA [endoplasmic reticulum] + elaidate [endoplasmic reticulum]. (No5), no gene assigned.
- 4.59137e-06 prot_P33121 [peroxisome] + pmet_HMR_2961 [endoplasmic reticulum] → ATP [endoplasmic reticulum] + CoA [endoplasmic reticulum] + elaidate [endoplasmic reticulum]. (No6), no gene assigned.
- 4.59137e-06 prot_Q9UKU0 [peroxisome] + pmet_HMR_2961 [endoplasmic reticulum] → ATP [endoplasmic reticulum] + CoA [endoplasmic reticulum] + elaidate [endoplasmic reticulum]. (No7), no gene assigned.
- 4.59137e-06 prot_Q9ULC5 [peroxisome] + pmet_HMR_2961 [endoplasmic reticulum] → ATP [endoplasmic reticulum] + CoA [endoplasmic reticulum] + elaidate [endoplasmic reticulum]. (No8), no gene assigned.
- 4.59137e-06 prot_O60488 [peroxisome] + pmet_HMR_2962 [endoplasmic reticulum] → (13Z)-octadecenoyl-CoA [endoplasmic reticulum] + AMP [endoplasmic reticulum] + PPi [endoplasmic reticulum]. (No1), no gene assigned.
- 4.59137e-06 prot_Q96GR2 [peroxisome] + pmet_HMR_2962 [endoplasmic reticulum] → (13Z)-octadecenoyl-CoA [endoplasmic reticulum] + AMP [endoplasmic reticulum] + PPi [endoplasmic reticulum]. (No2), no gene assigned.
- 4.59137e-06 prot_O95573 [peroxisome] + pmet_HMR_2962 [endoplasmic reticulum] → (13Z)-octadecenoyl-CoA [endoplasmic reticulum] + AMP [endoplasmic reticulum] + PPi [endoplasmic reticulum]. (No3), no gene assigned.
- 4.59137e-06 prot_Q5FVE4 [peroxisome] + pmet_HMR_2962 [endoplasmic reticulum] → (13Z)-octadecenoyl-CoA [endoplasmic reticulum] + AMP [endoplasmic reticulum] + PPi [endoplasmic reticulum]. (No4), no gene assigned.
- 4.59137e-06 prot_O14975 [peroxisome] + pmet_HMR_2962 [endoplasmic reticulum] → (13Z)-octadecenoyl-CoA [endoplasmic reticulum] + AMP [endoplasmic reticulum] + PPi [endoplasmic reticulum]. (No5), no gene assigned.
- 4.59137e-06 prot_P33121 [peroxisome] + pmet_HMR_2962 [endoplasmic reticulum] → (13Z)-octadecenoyl-CoA [endoplasmic reticulum] + AMP [endoplasmic reticulum] + PPi [endoplasmic reticulum]. (No6), no gene assigned.
- 4.59137e-06 prot_Q9UKU0 [peroxisome] + pmet_HMR_2962 [endoplasmic reticulum] → (13Z)-octadecenoyl-CoA [endoplasmic reticulum] + AMP [endoplasmic reticulum] + PPi [endoplasmic reticulum]. (No7), no gene assigned.
- 4.59137e-06 prot_Q9ULC5 [peroxisome] + pmet_HMR_2962 [endoplasmic reticulum] → (13Z)-octadecenoyl-CoA [endoplasmic reticulum] + AMP [endoplasmic reticulum] + PPi [endoplasmic reticulum]. (No8), no gene assigned.
- 4.59137e-06 prot_O60488 [peroxisome] + pmet_HMR_2963 [endoplasmic reticulum] → ATP [endoplasmic reticulum] + cis-vaccenic acid [endoplasmic reticulum] + CoA [endoplasmic reticulum]. (No1), no gene assigned.
- 4.59137e-06 prot_Q96GR2 [peroxisome] + pmet_HMR_2963 [endoplasmic reticulum] → ATP [endoplasmic reticulum] + cis-vaccenic acid [endoplasmic reticulum] + CoA [endoplasmic reticulum]. (No2), no gene assigned.
- 4.59137e-06 prot_O95573 [peroxisome] + pmet_HMR_2963 [endoplasmic reticulum] → ATP [endoplasmic reticulum] + cis-vaccenic acid [endoplasmic reticulum] + CoA [endoplasmic reticulum]. (No3), no gene assigned.
- 4.59137e-06 prot_Q5FVE4 [peroxisome] + pmet_HMR_2963 [endoplasmic reticulum] → ATP [endoplasmic reticulum] + cis-vaccenic acid [endoplasmic reticulum] + CoA [endoplasmic reticulum]. (No4), no gene assigned.
- 4.59137e-06 prot_O14975 [peroxisome] + pmet_HMR_2963 [endoplasmic reticulum] → ATP [endoplasmic reticulum] + cis-vaccenic acid [endoplasmic reticulum] + CoA [endoplasmic reticulum]. (No5), no gene assigned.
- 4.59137e-06 prot_P33121 [peroxisome] + pmet_HMR_2963 [endoplasmic reticulum] → ATP [endoplasmic reticulum] + cis-vaccenic acid [endoplasmic reticulum] + CoA [endoplasmic reticulum]. (No6), no gene assigned.
- 4.59137e-06 prot_Q9UKU0 [peroxisome] + pmet_HMR_2963 [endoplasmic reticulum] → ATP [endoplasmic reticulum] + cis-vaccenic acid [endoplasmic reticulum] + CoA [endoplasmic reticulum]. (No7), no gene assigned.
- 4.59137e-06 prot_Q9ULC5 [peroxisome] + pmet_HMR_2963 [endoplasmic reticulum] → ATP [endoplasmic reticulum] + cis-vaccenic acid [endoplasmic reticulum] + CoA [endoplasmic reticulum]. (No8), no gene assigned.
- 4.59137e-06 prot_O60488 [peroxisome] + pmet_HMR_2964 [endoplasmic reticulum] → (6Z,9Z)-octadecadienoyl-CoA [endoplasmic reticulum] + AMP [endoplasmic reticulum] + PPi [endoplasmic reticulum]. (No1), no gene assigned.
- 4.59137e-06 prot_Q96GR2 [peroxisome] + pmet_HMR_2964 [endoplasmic reticulum] → (6Z,9Z)-octadecadienoyl-CoA [endoplasmic reticulum] + AMP [endoplasmic reticulum] + PPi [endoplasmic reticulum]. (No2), no gene assigned.
- 4.59137e-06 prot_O95573 [peroxisome] + pmet_HMR_2964 [endoplasmic reticulum] → (6Z,9Z)-octadecadienoyl-CoA [endoplasmic reticulum] + AMP [endoplasmic reticulum] + PPi [endoplasmic reticulum]. (No3), no gene assigned.
- 4.59137e-06 prot_Q5FVE4 [peroxisome] + pmet_HMR_2964 [endoplasmic reticulum] → (6Z,9Z)-octadecadienoyl-CoA [endoplasmic reticulum] + AMP [endoplasmic reticulum] + PPi [endoplasmic reticulum]. (No4), no gene assigned.
- 4.59137e-06 prot_O14975 [peroxisome] + pmet_HMR_2964 [endoplasmic reticulum] → (6Z,9Z)-octadecadienoyl-CoA [endoplasmic reticulum] + AMP [endoplasmic reticulum] + PPi [endoplasmic reticulum]. (No5), no gene assigned.
- 4.59137e-06 prot_P33121 [peroxisome] + pmet_HMR_2964 [endoplasmic reticulum] → (6Z,9Z)-octadecadienoyl-CoA [endoplasmic reticulum] + AMP [endoplasmic reticulum] + PPi [endoplasmic reticulum]. (No6), no gene assigned.
- 4.59137e-06 prot_Q9UKU0 [peroxisome] + pmet_HMR_2964 [endoplasmic reticulum] → (6Z,9Z)-octadecadienoyl-CoA [endoplasmic reticulum] + AMP [endoplasmic reticulum] + PPi [endoplasmic reticulum]. (No7), no gene assigned.
- 4.59137e-06 prot_Q9ULC5 [peroxisome] + pmet_HMR_2964 [endoplasmic reticulum] → (6Z,9Z)-octadecadienoyl-CoA [endoplasmic reticulum] + AMP [endoplasmic reticulum] + PPi [endoplasmic reticulum]. (No8), no gene assigned.
- 4.59137e-06 prot_O60488 [peroxisome] + pmet_HMR_2965 [endoplasmic reticulum] → ATP [endoplasmic reticulum] + CoA [endoplasmic reticulum] + nonadecylic acid [endoplasmic reticulum]. (No1), no gene assigned.
- 4.59137e-06 prot_Q96GR2 [peroxisome] + pmet_HMR_2965 [endoplasmic reticulum] → ATP [endoplasmic reticulum] + CoA [endoplasmic reticulum] + nonadecylic acid [endoplasmic reticulum]. (No2), no gene assigned.
- 4.59137e-06 prot_O95573 [peroxisome] + pmet_HMR_2965 [endoplasmic reticulum] → ATP [endoplasmic reticulum] + CoA [endoplasmic reticulum] + nonadecylic acid [endoplasmic reticulum]. (No3), no gene assigned.
- 4.59137e-06 prot_Q5FVE4 [peroxisome] + pmet_HMR_2965 [endoplasmic reticulum] → ATP [endoplasmic reticulum] + CoA [endoplasmic reticulum] + nonadecylic acid [endoplasmic reticulum]. (No4), no gene assigned.
- 4.59137e-06 prot_O14975 [peroxisome] + pmet_HMR_2965 [endoplasmic reticulum] → ATP [endoplasmic reticulum] + CoA [endoplasmic reticulum] + nonadecylic acid [endoplasmic reticulum]. (No5), no gene assigned.
- 4.59137e-06 prot_P33121 [peroxisome] + pmet_HMR_2965 [endoplasmic reticulum] → ATP [endoplasmic reticulum] + CoA [endoplasmic reticulum] + nonadecylic acid [endoplasmic reticulum]. (No6), no gene assigned.
- 4.59137e-06 prot_Q9UKU0 [peroxisome] + pmet_HMR_2965 [endoplasmic reticulum] → ATP [endoplasmic reticulum] + CoA [endoplasmic reticulum] + nonadecylic acid [endoplasmic reticulum]. (No7), no gene assigned.
- 4.59137e-06 prot_Q9ULC5 [peroxisome] + pmet_HMR_2965 [endoplasmic reticulum] → ATP [endoplasmic reticulum] + CoA [endoplasmic reticulum] + nonadecylic acid [endoplasmic reticulum]. (No8), no gene assigned.
- 4.59137e-06 prot_O60488 [peroxisome] + pmet_HMR_2966 [endoplasmic reticulum] → ATP [endoplasmic reticulum] + CoA [endoplasmic reticulum] + eicosanoate [endoplasmic reticulum]. (No1), no gene assigned.
- 4.59137e-06 prot_Q96GR2 [peroxisome] + pmet_HMR_2966 [endoplasmic reticulum] → ATP [endoplasmic reticulum] + CoA [endoplasmic reticulum] + eicosanoate [endoplasmic reticulum]. (No2), no gene assigned.
- 4.59137e-06 prot_O95573 [peroxisome] + pmet_HMR_2966 [endoplasmic reticulum] → ATP [endoplasmic reticulum] + CoA [endoplasmic reticulum] + eicosanoate [endoplasmic reticulum]. (No3), no gene assigned.
- 4.59137e-06 prot_Q5FVE4 [peroxisome] + pmet_HMR_2966 [endoplasmic reticulum] → ATP [endoplasmic reticulum] + CoA [endoplasmic reticulum] + eicosanoate [endoplasmic reticulum]. (No4), no gene assigned.
- 4.59137e-06 prot_O14975 [peroxisome] + pmet_HMR_2966 [endoplasmic reticulum] → ATP [endoplasmic reticulum] + CoA [endoplasmic reticulum] + eicosanoate [endoplasmic reticulum]. (No5), no gene assigned.
- 4.59137e-06 prot_P33121 [peroxisome] + pmet_HMR_2966 [endoplasmic reticulum] → ATP [endoplasmic reticulum] + CoA [endoplasmic reticulum] + eicosanoate [endoplasmic reticulum]. (No6), no gene assigned.
- 4.59137e-06 prot_Q9UKU0 [peroxisome] + pmet_HMR_2966 [endoplasmic reticulum] → ATP [endoplasmic reticulum] + CoA [endoplasmic reticulum] + eicosanoate [endoplasmic reticulum]. (No7), no gene assigned.
- 4.59137e-06 prot_Q9ULC5 [peroxisome] + pmet_HMR_2966 [endoplasmic reticulum] → ATP [endoplasmic reticulum] + CoA [endoplasmic reticulum] + eicosanoate [endoplasmic reticulum]. (No8), no gene assigned.
- 4.59137e-06 prot_O60488 [peroxisome] + pmet_HMR_2967 [endoplasmic reticulum] → ATP [endoplasmic reticulum] + cis-gondoic acid [endoplasmic reticulum] + CoA [endoplasmic reticulum]. (No1), no gene assigned.
- 4.59137e-06 prot_Q96GR2 [peroxisome] + pmet_HMR_2967 [endoplasmic reticulum] → ATP [endoplasmic reticulum] + cis-gondoic acid [endoplasmic reticulum] + CoA [endoplasmic reticulum]. (No2), no gene assigned.
- 4.59137e-06 prot_O95573 [peroxisome] + pmet_HMR_2967 [endoplasmic reticulum] → ATP [endoplasmic reticulum] + cis-gondoic acid [endoplasmic reticulum] + CoA [endoplasmic reticulum]. (No3), no gene assigned.
- 4.59137e-06 prot_Q5FVE4 [peroxisome] + pmet_HMR_2967 [endoplasmic reticulum] → ATP [endoplasmic reticulum] + cis-gondoic acid [endoplasmic reticulum] + CoA [endoplasmic reticulum]. (No4), no gene assigned.
- 4.59137e-06 prot_O14975 [peroxisome] + pmet_HMR_2967 [endoplasmic reticulum] → ATP [endoplasmic reticulum] + cis-gondoic acid [endoplasmic reticulum] + CoA [endoplasmic reticulum]. (No5), no gene assigned.
- 4.59137e-06 prot_P33121 [peroxisome] + pmet_HMR_2967 [endoplasmic reticulum] → ATP [endoplasmic reticulum] + cis-gondoic acid [endoplasmic reticulum] + CoA [endoplasmic reticulum]. (No6), no gene assigned.
- 4.59137e-06 prot_Q9UKU0 [peroxisome] + pmet_HMR_2967 [endoplasmic reticulum] → ATP [endoplasmic reticulum] + cis-gondoic acid [endoplasmic reticulum] + CoA [endoplasmic reticulum]. (No7), no gene assigned.
- 4.59137e-06 prot_Q9ULC5 [peroxisome] + pmet_HMR_2967 [endoplasmic reticulum] → ATP [endoplasmic reticulum] + cis-gondoic acid [endoplasmic reticulum] + CoA [endoplasmic reticulum]. (No8), no gene assigned.
- 4.59137e-06 prot_O60488 [peroxisome] + pmet_HMR_2968 [endoplasmic reticulum] → (13Z)-eicosenoyl-CoA [endoplasmic reticulum] + AMP [endoplasmic reticulum] + PPi [endoplasmic reticulum]. (No1), no gene assigned.
- 4.59137e-06 prot_Q96GR2 [peroxisome] + pmet_HMR_2968 [endoplasmic reticulum] → (13Z)-eicosenoyl-CoA [endoplasmic reticulum] + AMP [endoplasmic reticulum] + PPi [endoplasmic reticulum]. (No2), no gene assigned.
- 4.59137e-06 prot_O95573 [peroxisome] + pmet_HMR_2968 [endoplasmic reticulum] → (13Z)-eicosenoyl-CoA [endoplasmic reticulum] + AMP [endoplasmic reticulum] + PPi [endoplasmic reticulum]. (No3), no gene assigned.
- 4.59137e-06 prot_Q5FVE4 [peroxisome] + pmet_HMR_2968 [endoplasmic reticulum] → (13Z)-eicosenoyl-CoA [endoplasmic reticulum] + AMP [endoplasmic reticulum] + PPi [endoplasmic reticulum]. (No4), no gene assigned.
- 4.59137e-06 prot_O14975 [peroxisome] + pmet_HMR_2968 [endoplasmic reticulum] → (13Z)-eicosenoyl-CoA [endoplasmic reticulum] + AMP [endoplasmic reticulum] + PPi [endoplasmic reticulum]. (No5), no gene assigned.
- 4.59137e-06 prot_P33121 [peroxisome] + pmet_HMR_2968 [endoplasmic reticulum] → (13Z)-eicosenoyl-CoA [endoplasmic reticulum] + AMP [endoplasmic reticulum] + PPi [endoplasmic reticulum]. (No6), no gene assigned.
- 4.59137e-06 prot_Q9UKU0 [peroxisome] + pmet_HMR_2968 [endoplasmic reticulum] → (13Z)-eicosenoyl-CoA [endoplasmic reticulum] + AMP [endoplasmic reticulum] + PPi [endoplasmic reticulum]. (No7), no gene assigned.
- 4.59137e-06 prot_Q9ULC5 [peroxisome] + pmet_HMR_2968 [endoplasmic reticulum] → (13Z)-eicosenoyl-CoA [endoplasmic reticulum] + AMP [endoplasmic reticulum] + PPi [endoplasmic reticulum]. (No8), no gene assigned.
- 4.59137e-06 prot_O60488 [peroxisome] + pmet_HMR_2969 [endoplasmic reticulum] → 9-eicosenoyl-CoA [endoplasmic reticulum] + AMP [endoplasmic reticulum] + PPi [endoplasmic reticulum]. (No1), no gene assigned.
- 4.59137e-06 prot_Q96GR2 [peroxisome] + pmet_HMR_2969 [endoplasmic reticulum] → 9-eicosenoyl-CoA [endoplasmic reticulum] + AMP [endoplasmic reticulum] + PPi [endoplasmic reticulum]. (No2), no gene assigned.
- 4.59137e-06 prot_O95573 [peroxisome] + pmet_HMR_2969 [endoplasmic reticulum] → 9-eicosenoyl-CoA [endoplasmic reticulum] + AMP [endoplasmic reticulum] + PPi [endoplasmic reticulum]. (No3), no gene assigned.
- 4.59137e-06 prot_Q5FVE4 [peroxisome] + pmet_HMR_2969 [endoplasmic reticulum] → 9-eicosenoyl-CoA [endoplasmic reticulum] + AMP [endoplasmic reticulum] + PPi [endoplasmic reticulum]. (No4), no gene assigned.
- 4.59137e-06 prot_O14975 [peroxisome] + pmet_HMR_2969 [endoplasmic reticulum] → 9-eicosenoyl-CoA [endoplasmic reticulum] + AMP [endoplasmic reticulum] + PPi [endoplasmic reticulum]. (No5), no gene assigned.
- 4.59137e-06 prot_P33121 [peroxisome] + pmet_HMR_2969 [endoplasmic reticulum] → 9-eicosenoyl-CoA [endoplasmic reticulum] + AMP [endoplasmic reticulum] + PPi [endoplasmic reticulum]. (No6), no gene assigned.
- 4.59137e-06 prot_Q9UKU0 [peroxisome] + pmet_HMR_2969 [endoplasmic reticulum] → 9-eicosenoyl-CoA [endoplasmic reticulum] + AMP [endoplasmic reticulum] + PPi [endoplasmic reticulum]. (No7), no gene assigned.
- 4.59137e-06 prot_Q9ULC5 [peroxisome] + pmet_HMR_2969 [endoplasmic reticulum] → 9-eicosenoyl-CoA [endoplasmic reticulum] + AMP [endoplasmic reticulum] + PPi [endoplasmic reticulum]. (No8), no gene assigned.
- 4.59137e-06 prot_O60488 [peroxisome] + pmet_HMR_2970 [endoplasmic reticulum] → 8,11-eicosadienoic acid [endoplasmic reticulum] + ATP [endoplasmic reticulum] + CoA [endoplasmic reticulum]. (No1), no gene assigned.
- 4.59137e-06 prot_Q96GR2 [peroxisome] + pmet_HMR_2970 [endoplasmic reticulum] → 8,11-eicosadienoic acid [endoplasmic reticulum] + ATP [endoplasmic reticulum] + CoA [endoplasmic reticulum]. (No2), no gene assigned.
- 4.59137e-06 prot_O95573 [peroxisome] + pmet_HMR_2970 [endoplasmic reticulum] → 8,11-eicosadienoic acid [endoplasmic reticulum] + ATP [endoplasmic reticulum] + CoA [endoplasmic reticulum]. (No3), no gene assigned.
- 4.59137e-06 prot_Q5FVE4 [peroxisome] + pmet_HMR_2970 [endoplasmic reticulum] → 8,11-eicosadienoic acid [endoplasmic reticulum] + ATP [endoplasmic reticulum] + CoA [endoplasmic reticulum]. (No4), no gene assigned.
- 4.59137e-06 prot_O14975 [peroxisome] + pmet_HMR_2970 [endoplasmic reticulum] → 8,11-eicosadienoic acid [endoplasmic reticulum] + ATP [endoplasmic reticulum] + CoA [endoplasmic reticulum]. (No5), no gene assigned.
- 4.59137e-06 prot_P33121 [peroxisome] + pmet_HMR_2970 [endoplasmic reticulum] → 8,11-eicosadienoic acid [endoplasmic reticulum] + ATP [endoplasmic reticulum] + CoA [endoplasmic reticulum]. (No6), no gene assigned.
- 4.59137e-06 prot_Q9UKU0 [peroxisome] + pmet_HMR_2970 [endoplasmic reticulum] → 8,11-eicosadienoic acid [endoplasmic reticulum] + ATP [endoplasmic reticulum] + CoA [endoplasmic reticulum]. (No7), no gene assigned.
- 4.59137e-06 prot_Q9ULC5 [peroxisome] + pmet_HMR_2970 [endoplasmic reticulum] → 8,11-eicosadienoic acid [endoplasmic reticulum] + ATP [endoplasmic reticulum] + CoA [endoplasmic reticulum]. (No8), no gene assigned.
- 4.59137e-06 prot_O60488 [peroxisome] + pmet_HMR_2971 [endoplasmic reticulum] → ATP [endoplasmic reticulum] + CoA [endoplasmic reticulum] + mead acid [endoplasmic reticulum]. (No1), no gene assigned.
- 4.59137e-06 prot_Q96GR2 [peroxisome] + pmet_HMR_2971 [endoplasmic reticulum] → ATP [endoplasmic reticulum] + CoA [endoplasmic reticulum] + mead acid [endoplasmic reticulum]. (No2), no gene assigned.
- 4.59137e-06 prot_O95573 [peroxisome] + pmet_HMR_2971 [endoplasmic reticulum] → ATP [endoplasmic reticulum] + CoA [endoplasmic reticulum] + mead acid [endoplasmic reticulum]. (No3), no gene assigned.
- 4.59137e-06 prot_Q5FVE4 [peroxisome] + pmet_HMR_2971 [endoplasmic reticulum] → ATP [endoplasmic reticulum] + CoA [endoplasmic reticulum] + mead acid [endoplasmic reticulum]. (No4), no gene assigned.
- 4.59137e-06 prot_O14975 [peroxisome] + pmet_HMR_2971 [endoplasmic reticulum] → ATP [endoplasmic reticulum] + CoA [endoplasmic reticulum] + mead acid [endoplasmic reticulum]. (No5), no gene assigned.
- 4.59137e-06 prot_P33121 [peroxisome] + pmet_HMR_2971 [endoplasmic reticulum] → ATP [endoplasmic reticulum] + CoA [endoplasmic reticulum] + mead acid [endoplasmic reticulum]. (No6), no gene assigned.
- 4.59137e-06 prot_Q9UKU0 [peroxisome] + pmet_HMR_2971 [endoplasmic reticulum] → ATP [endoplasmic reticulum] + CoA [endoplasmic reticulum] + mead acid [endoplasmic reticulum]. (No7), no gene assigned.
- 4.59137e-06 prot_Q9ULC5 [peroxisome] + pmet_HMR_2971 [endoplasmic reticulum] → ATP [endoplasmic reticulum] + CoA [endoplasmic reticulum] + mead acid [endoplasmic reticulum]. (No8), no gene assigned.